A KEGG organism pathway
Organism: Mycobacterium intracellulare subsp. intracellulare (Prokaryotes > Bacteria > Actinomycetota > Mycobacterium)
Projected from a reference pathway through KEGG orthologs, so not all of it need apply to this organism.

Genes:
  MIP_00099: Single-stranded DNA-binding protein [K03111]
  MIP_02475: Single-stranded DNA-binding protein [K03111]
  MIP_00003: DNA replication and repair protein recF [K03629]
  MIP_02837: DNA repair protein recO [K03584]
  MIP_00712: Recombination protein recR [K06187]
  MIP_05199: Protein RecA [K03553]
  MIP_04428: DNA polymerase I [K02335; EC 2.7.7.7]
  MIP_04982: Holliday junction ATP-dependent DNA helicase ruvA [K03550]
  MIP_04981: Holliday junction ATP-dependent DNA helicase ruvB [K03551; EC 5.6.2.4]
  MIP_04983: Crossover junction endo deoxyribonuclease ruvC [K01159; EC 3.1.21.10]
  MIP_05499: ATP-dependent DNA helicase recG [K03655; EC 5.6.2.4]
  MIP_06734: Exo deoxyribonuclease V beta chain [K03582; EC 3.1.11.5]
  MIP_06731: Exo deoxyribonuclease V gamma chain [K03583; EC 3.1.11.5]
  MIP_06736: Exo deoxyribonuclease V alpha chain [K03581; EC 3.1.11.5]
  MIP_04535: DNA polymerase III subunit alpha [K02337; EC 2.7.7.7]
  MIP_00002: DNA polymerase III subunit beta [K02338; EC 2.7.7.7]
  MIP_00703: DNA polymerase III subunits gamma and tau [K02343; EC 2.7.7.7]
  MIP_02583: DNA polymerase III, delta subunit [K02340; EC 2.7.7.7]
  MIP_00839: DNA polymerase III subunit delta' [K02341; EC 2.7.7.7]
  MIP_00718: DnaQ [K02342; EC 2.7.7.7]
  MIP_03183: Hypothetical protein [K02342; EC 2.7.7.7]
  MIP_04834: Putative primosomal protein N' [K04066; EC 5.6.2.4]

The pathway described above: Homologous recombination - Mycobacterium intracellulare subsp. intracellulare
KEGG pathway mid03440
Class: Genetic Information Processing > Replication and repair
